One subsystem of Generated by homology with MetaCyc database (JunGeng/Microbiota-D3), a genome-scale metabolic model of Streptococcus thermophilus JIM 8232: 4 reactions and 4 genes.

1. alanine racemase, EC 5.1.1.1
   L-alanine ⇌ D-alanine  (system)
   Genes: WP_014621948.1

2. alanine aminotransferase;alanine:2-oxoglutarate aminotransferase;alanine transaminase;glutamatemdashpyruvate aminotransferase;L-alanine:2-oxoglutarate aminotransferase, EC 2.6.1.2
   2-oxoglutarate + L-alanine ⇌ L-glutamate + pyruvate  (system)
   Genes: H0506_RS07455 [WP_011226456.1]

3. aspartate aminotransferase;aspartate transaminase, EC 2.6.1.1
   2-oxoglutarate + L-aspartate ⇌ L-glutamate + oxaloacetate  (system)
   Genes: WP_014621460.1

4. pyruvate kinase, EC 2.7.1.40
   ADP + phosphoenolpyruvate + H+ → ATP + pyruvate  (system)
   Genes: WP_014621699.1

Subsystem: anaerobic energy metabolism (invertebrates, cytosol)